Path2Models BMID000000141292: Lysine degradation
Organism: Corynebacterium diphtheriae (strain PW8)
2 reactions and 4 genes.
The model assigns no subsystems; reactions are grouped by the KEGG pathway of their KEGG reaction, so a group may be only a fragment of its pathway. Arrows are two-way because the pipeline did not curate directions.

1. (S)-3-Hydroxybutanoyl-CoA hydro-lyase, EC 4.2.1.-, 4.2.1.116, 4.2.1.17, 4.2.1.55
   H2O + crotonoyl-CoA(4-) ⇌ (S)-3-hydroxybutanoyl-CoA(4-)  (intracellular)
   Genes: CDPW8_0785 or MetaCyc_GHZP_796_MONOMER or MetaCyc_GHZP_869_MONOMER

2. Glutaryl-CoA:dihydrolipoamide S-succinyltransferase, EC 2.3.1.61
   dihydrolipoylprotein + glutaryl-CoA(5-) ⇌ CoA + [Dihydrolipoyllysine-residue succinyltransferase] S-glutaryldihydrolipoyllysine  (intracellular)
   Genes: CDPW8_1628

Genes: CDPW8_0785, MetaCyc_GHZP_796_MONOMER, MetaCyc_GHZP_869_MONOMER, CDPW8_1628